IMP Biosynthesis in Homo sapiens
Subsystem of starting_model (opencobra/cobratoolbox), a genome-scale metabolic model of Homo sapiens. It holds 10 reactions and 6 genes.

- H2O + 5-Phospho-alpha-D-ribose 1-diphosphate + L-glutamine => L-glutamate(1-) + Diphosphate + 5-Phospho-beta-D-ribosylamine in the cytosol. Glutamine phosphoribosyldiphosphate amidotransferase (EC 2.4.2.14), encoded by PPAT.
- ATP(4-) + Glycine + 5-Phospho-beta-D-ribosylamine <=> H+ + ADP + phosphate + N1-(5-Phospho-D-ribosyl)glycinamide in the cytosol. Phosphoribosylglycinamide synthase (EC 6.3.4.13), encoded by (GART) or (GART).
- 10-Formyltetrahydrofolate + N1-(5-Phospho-D-ribosyl)glycinamide <=> H+ + 5,6,7,8-Tetrahydrofolate + N2-Formyl-N1-(5-phospho-D-ribosyl)glycinamide in the cytosol. Phosphoribosylglycinamide formyltransferase (EC 2.1.2.2), encoded by (GART) or (GART).
- H2O + ATP(4-) + L-glutamine + N2-Formyl-N1-(5-phospho-D-ribosyl)glycinamide => H+ + ADP + phosphate + L-glutamate(1-) + 2-(Formamido)-N1-(5-phospho-D-ribosyl)acetamidine in the cytosol. Phosphoribosylformylglycinamidine synthase (EC 6.3.5.3), encoded by PFAS.
- ATP(4-) + 2-(Formamido)-N1-(5-phospho-D-ribosyl)acetamidine => 2 H+ + ADP + phosphate + 5-amino-1-(5-phospho-D-ribosyl)imidazole in the cytosol. Phosphoribosylaminoimidazole synthase (EC 6.3.3.1), encoded by (GART) or (GART).
- CO2 + 5-amino-1-(5-phospho-D-ribosyl)imidazole <=> H+ + 5-amino-1-(5-phospho-D-ribosyl)imidazole-4-carboxylate in the cytosol. Phosphoribosylaminoimidazole carboxylase (EC 4.1.1.21), encoded by PAICS.
- ATP(4-) + L-aspartate(1-) + 5-amino-1-(5-phospho-D-ribosyl)imidazole-4-carboxylate <=> H+ + ADP + phosphate + (S)-2-[5-Amino-1-(5-phospho-D-ribosyl)imidazole-4-carboxamido]succinate in the cytosol. PRASCS, encoded by PAICS.
- (S)-2-[5-Amino-1-(5-phospho-D-ribosyl)imidazole-4-carboxamido]succinate => Fumarate + 5-Amino-1-(5-Phospho-D-ribosyl)imidazole-4-carboxamide in the cytosol. ADSL2, encoded by (ADSL) or (ADSL).
- 10-Formyltetrahydrofolate + 5-Amino-1-(5-Phospho-D-ribosyl)imidazole-4-carboxamide <=> 5-Formamido-1-(5-phospho-D-ribosyl)imidazole-4-carboxamide + 5,6,7,8-Tetrahydrofolate in the cytosol. Phosphoribosylaminoimidazolecarboxamide formyltransferase (EC 2.1.2.3), encoded by ATIC.
- H2O + IMP <=> 5-Formamido-1-(5-phospho-D-ribosyl)imidazole-4-carboxamide in the cytosol. IMP cyclohydrolase (EC 2.1.2.3, 3.5.4.10), encoded by ATIC.

Genes: ADSL, ATIC, PAICS, GART, PPAT, PFAS